One subsystem of Model Exported from COBRA Toolbox (emilpaulitz/PCM), a genome-scale metabolic model of an organism or community that the file does not name: 13 reactions.

- 0.1305 beta-Carotene + [PR010401] Chlorophyll_a + 0.3212 [PR010401] Chlorophyll_b + 0.0112 Zeaxanthin + 0.0112 Antheraxanthin + 0.1497 Lutein + 0.0596 neoxanthin + 0.0112 Violaxanthin => Pigments in the chloroplast. PigmentPool (biomass), no gene assigned.
- 5 H2O, water + 10 Adenosine 5-triphosphate + Nicotinamide adenine dinucleotide + 6 Nicotinamide adenine dinucleotide phosphate - reduced + 2.5 O2, oxygen + Glucose + 5 H+, proton + Pigments + Proteins + Lipid + Starch, X+5 glucose units + Secondary metabolites and precursors prod. in chloroplast => 5 Nicotinamide adenine dinucleotide phosphate + 10 Adenosine 5-diphosphate + 10 Orthophosphate in the chloroplast. BiomassRxn (biomass), no gene assigned.
- 0.252 L-Glutamyl-tRNA(Glu) + 0.301 L-Alanyl-tRNA + 0.262 L-Arginyl-tRNA(Arg) + 0.073 L-Cysteinyl-tRNA(Cys) + 0.267 Glycyl-tRNA(Gly) + 0.341 L-Seryl-tRNA(Ser) + 0.225 L-Lysyl-tRNA + 0.094 L-Methionyl-tRNA + 0.162 L-Asparaginyl-tRNA(Asn) + 0.194 L-Isoleucyl-tRNA(Ile) + 0.257 L-Valyl-tRNA(Val) + 0.209 L-Aspartyl-tRNA(Asp) + 0.105 L-Tyrosyl-tRNA(Tyr) + 0.502 L-Tryptophanyl-tRNA(Trp) + 0.122 L-Prolyl-tRNA(Pro) + 0.147 Glutaminyl-tRNA + 0.094 L-Histidyl-tRNA(His) + 0.377 L-Leucyl-tRNA + 0.156 L-Phenylalanyl-tRNA(Phe) + 0.192 L-Threonyl-tRNA(Thr) => 0.252 tRNA(Glu) + Proteins + 0.301 tRNA(Ala) + 0.262 tRNA(Arg) + 0.073 tRNA(Cys) + 0.267 tRNA(Gly) + 0.341 tRNA(Ser) + 0.225 tRNA(Lys) + 0.094 tRNA(Met) + 0.162 tRNA(Asn) + 0.194 tRNA(Ile) + 0.257 tRNA(Val) + 0.209 tRNA(Asp) + 0.105 tRNA(Tyr) + 0.502 tRNA(Trp) + 0.122 tRNA(Pro) + 0.147 tRNA(Gln) + 0.094 tRNA(His) + 0.377 tRNA(Leu) + 0.156 tRNA(Phe) + 0.192 tRNA(Thr) in the chloroplast. ProteinPool (biomass), no gene assigned.
- Magnesium_cation [cytosol] <=> Magnesium_cation [chloroplast]. Magnesium Exchange, no gene assigned.
- Glucose => alpha-D-Glucose in the chloroplast. Convert general glucose to alpha-glucose, no gene assigned.
- Glucose => beta-D-Glucose in the chloroplast. Convert general glucose to beta-glucose, no gene assigned.
- H2O, water + Adenosine 5-triphosphate => Diphosphate, Pyrophosphate + Adenosine 5-monophosphate + H+, proton in the chloroplast. ATP pyrophosphohydrolase, no gene assigned.
- Nicotinamide adenine dinucleotide + Nicotinamide adenine dinucleotide phosphate - reduced <=> Nicotinamide adenine dinucleotide - reduced + Nicotinamide adenine dinucleotide phosphate in the chloroplast. NADPH:NAD+ oxidoreductase, no gene assigned.
- 0.1 Glutathione [chloroplast] + 0.1 5,6,7,8-Tetrahydrofolate [chloroplast] + 0.1 Geranyl_diphosphate [chloroplast] + 0.1 Geranylgeranyl_diphosphate [chloroplast] + 0.1 Tetrahydropteroyltri-L-glutamate [chloroplast] + 0.1 Plastoquinone-9 [chloroplast] + 0.1 Xanthoxin [cytosol] + 0.1 4-Aminobenzoate; p-ABA [cytosol] + 0.1 trans-Zeatin riboside [cytosol] + 0.1 FMN; Riboflavin-5-phosphate [chloroplast] + 0.1 FAD; Flavin adenine dinucleotide [chloroplast] + 0.1 Riboflavin [cytosol] + 0.1 Phylloquinone [chloroplast] + 0.1 Isoprene [chloroplast] + 0.1 Isochorismate [cytosol] + 0.1 Strigol [cytosol] <=> Secondary metabolites and precursors prod. in chloroplast [chloroplast]. precursorPool (biomass), no gene assigned.
Boundary reactions, chloroplast, leaves the system: H+, proton; H2O, water; (2E,4E,6E)-7-Hydroxy-4-methylhepta-2,4,6-trienal; beta-Ionone.

Subsystem: pseudo reaction